Pathway: Degradation of aromatic compounds - Rhagoletis zephyria (snowberry fruit fly)
KEGG pathway rze01220
Organism: Rhagoletis zephyria (snowberry fruit fly) (Eukaryotes > Animals > Insects > Diptera)
Derived from the reference map by orthology, which does not show that the pathway is active here.
Class: Pathway map

Reactions
- epsilon-Caprolactone => 6-Hydroxyhexanoic acid. epsilon-Caprolactone + H2O <=> 6-Hydroxyhexanoic acid (R03751, EC 3.1.1.17). Catalysed by gluconolactonase: 108376155.
- 6-Hydroxyhexanoic acid => Adipate semialdehyde. 6-Hydroxyhexanoic acid + NADP+ <=> Adipate semialdehyde + NADPH + H+ (R05231, EC 1.1.1.2). Catalysed by alcohol dehydrogenase (NADP+): LOC108366477 (108366477).
- 1-Hydroxymethylnaphthalene => 1-Naphthaldehyde. 1-Hydroxymethylnaphthalene + NAD+ <=> 1-Naphthaldehyde + NADH + H+ (R06917, EC 1.1.1.1). Catalysed by S-(hydroxymethyl)glutathione dehydrogenase / alcohol dehydrogenase: 108369754, 108371433, Fdh (108372304).
- (2-Naphthyl)methanol => 2-Naphthaldehyde. (2-Naphthyl)methanol + NAD+ <=> 2-Naphthaldehyde + NADH + H+ (R06927, EC 1.1.1.1). Catalysed by S-(hydroxymethyl)glutathione dehydrogenase / alcohol dehydrogenase: 108369754, 108371433, Fdh.
